SRR9274879.asm1 (Gibbons-Lab/2021_microbiome_course_data): Pentose and glucuronate interconversions
Organism: an organism or community that the file does not name
7 reactions and 4 genes.
The model file names no subsystems; reactions are grouped by the subsystem or pathway that their identifiers have in BiGG, VMH, KEGG or MetaCyc, so a group may be only a fragment of its pathway.

reaction | equation | compartment | EC | gene rule | PMID
Alpha-N-arabinofuranosidase | Alpha-L-Arabinan (3 subunits) + 2 H2O -> 3 L-Arabinose | extracellular space | - | k141_24_7 | -
D-arabinitol transport in via proton symporter | D-Arabitol [extracellular space] + H+ [extracellular space] -> D-Arabitol [cytosol] + H+ [cytosol] | several | - | k141_32_60 | -
D-arabitol dehydrogenase | D-Arabitol + NAD+ <-> H+ + NADH + D-Xylulose | cytosol | 1.1.1.11 | - | -
Arabinose reductase | L-Arabinose + H+ + NADPH -> L Arabinitol + NADP+ | cytosol | 1.1.1.2, 1.1.1.21 | k141_74_97 or k141_83_49 | -
Ribitol transport in via proton symporter | H+ [extracellular space] + Ribitol [extracellular space] -> H+ [cytosol] + Ribitol [cytosol] | several | - | k141_32_60 | -
Ribitol dehydrogenase | NAD+ + Ribitol <-> H+ + NADH + D-Ribulose | cytosol | 1.1.1.56 | - | -
D-ribulokinase (D-ribulose) | ATP + D-Ribulose -> ADP + H+ + D-Ribulose 5-phosphate | cytosol | 2.7.1.16, 2.7.1.47 | - | -

Genes: k141_24_7, k141_32_60, k141_74_97, k141_83_49